A KEGG organism pathway
Organism: Serratia sp. UGAL515B_01 (Prokaryotes > Bacteria > Enterobacteria > Serratia)
The steps and any description are KEGG's general ones. This genome's genes are matched to them by orthology.
Only part of this genome's gene assignments is listed here.

Genes:
* pnp (OK023_01010): polyribonucleotide nucleotidyltransferase [K00962; EC 2.7.7.8]
* ruvC (OK023_06885): crossover junction endodeoxyribonuclease RuvC [K01159; EC 3.1.21.10]
* dnaG (OK023_14915): DNA primase [K02316; EC 2.7.7.101]
* polA (OK023_17205): DNA polymerase I [K02335; EC 2.7.7.7]
* dnaE (OK023_11965): DNA polymerase III subunit alpha [K02337; EC 2.7.7.7]
* dnaN (OK023_17530): DNA polymerase III subunit beta [K02338; EC 2.7.7.7]
* dnaQ (OK023_14170): DNA polymerase III subunit epsilon [K02342; EC 2.7.7.7]
* dnaX (OK023_13075): DNA polymerase III subunit gamma/tau [K02343; EC 2.7.7.7]
* sbcD (OK023_13420): DNA repair protein SbcD/Mre11 [K03547]
* recA (OK023_14365): recombination protein RecA [K03553]
* recB (OK023_12180): exodeoxyribonuclease V beta subunit [K03582; EC 3.1.11.5]
* recC (OK023_12190): exodeoxyribonuclease V gamma subunit [K03583; EC 3.1.11.5]
* recO (OK023_11565): DNA repair protein RecO (recombination protein O) [K03584]
* recN (OK023_11645): DNA repair protein RecN (Recombination protein N) [K03631]
* recQ (OK023_18605): ATP-dependent DNA helicase RecQ [K03654; EC 5.6.2.4]
* recG (OK023_17125): ATP-dependent DNA helicase RecG [K03655; EC 5.6.2.4]
* priA (OK023_16955): primosomal protein N' (replication factor Y) (superfamily II helicase) [K04066; EC 5.6.2.4]
* recJ (OK023_04555): single-stranded-DNA-specific exonuclease [K07462; EC 3.1.-.-]

Name of this pathway: Homologous recombination - Serratia sp. UGAL515B_01
KEGG pathway seru03440
Class: Genetic Information Processing > Replication and repair
